Pathway: Mismatch repair - Rhodococcus sp. D-6
KEGG pathway rhox03430
Organism: Rhodococcus sp. D-6 (Prokaryotes > Bacteria > Actinomycetota > Rhodococcus)
Derived from the reference map by orthology, which does not show that the pathway is active here.
Class: Genetic Information Processing > Replication and repair

[Genes]
* pcrA (RBB84_00850): (GenBank) DNA helicase PcrA [K03657; EC 5.6.2.4]
* RBB84_11255: ATP-dependent DNA helicase UvrD2 [K03657; EC 5.6.2.4]
* RBB84_11285: UvrD-helicase domain-containing protein [K03657; EC 5.6.2.4]
* xseA (RBB84_01705): (GenBank) exodeoxyribonuclease VII large subunit [K03601; EC 3.1.11.6]
* RBB84_01700: exodeoxyribonuclease VII small subunit [K03602; EC 3.1.11.6]
* RBB84_18635: single-stranded DNA-binding protein [K03111]
* RBB84_20555: single-stranded DNA-binding protein [K03111]
* dnaE (RBB84_09570): (GenBank) DNA polymerase III subunit alpha [K02337; EC 2.7.7.7]
* dnaN (RBB84_21100): (GenBank) DNA polymerase III subunit beta [K02338; EC 2.7.7.7]
* RBB84_22710: DNA polymerase III subunit gamma and tau [K02343; EC 2.7.7.7]
* holA (RBB84_10470): (GenBank) DNA polymerase III subunit delta [K02340; EC 2.7.7.7]
* RBB84_23210: DNA polymerase III subunit delta' [K02341; EC 2.7.7.7]
* RBB84_03350: TerD family protein [K02342; EC 2.7.7.7]
* RBB84_09840: DEDD exonuclease domain-containing protein [K02342; EC 2.7.7.7]
* RBB84_16935: 3'-5' exonuclease [K02342; EC 2.7.7.7]
* ligA (RBB84_10750): (GenBank) NAD-dependent DNA ligase LigA [K01972; EC 6.5.1.2]
